A KEGG organism pathway
Organism: Eikenella exigua (Prokaryotes > Bacteria > Betaproteobacteria > Eikenella)
Projected from a reference pathway through KEGG orthologs, so not all of it need apply to this organism.

Reaction sequence 1 (genes listed for only part of it):
(1) GTP => Formamidopyrimidine nucleoside triphosphate. GTP + H2O <=> Formamidopyrimidine nucleoside triphosphate (R00428, EC 3.5.4.16). Catalysed by GTP cyclohydrolase IB: EZJ17_06970.
(2) Formamidopyrimidine nucleoside triphosphate => 2,5-Diaminopyrimidine nucleoside triphosphate. Formamidopyrimidine nucleoside triphosphate + H2O <=> 2,5-Diaminopyrimidine nucleoside triphosphate + Formate (R05046, EC 3.5.4.16). Catalysed by GTP cyclohydrolase IB: EZJ17_06970.
(3) 2,5-Diaminopyrimidine nucleoside triphosphate <=> 2,5-Diamino-6-(5'-triphosphoryl-3',4'-trihydroxy-2'-oxopentyl)-amino-4-oxopyrimidine (R05048, EC 3.5.4.16). Catalysed by GTP cyclohydrolase IB: EZJ17_06970.
(4) 2,5-Diamino-6-(5'-triphosphoryl-3',4'-trihydroxy-2'-oxopentyl)-amino-4-oxopyrimidine => 7,8-Dihydroneopterin 3'-triphosphate. 7,8-Dihydroneopterin 3'-triphosphate + H2O <=> 2,5-Diamino-6-(5'-triphosphoryl-3',4'-trihydroxy-2'-oxopentyl)-amino-4-oxopyrimidine (R04639, EC 3.5.4.16). Catalysed by GTP cyclohydrolase IB: EZJ17_06970.
(5) 7,8-Dihydroneopterin 3'-triphosphate => Dihydroneopterin phosphate. 7,8-Dihydroneopterin 3'-triphosphate + H2O <=> Dihydroneopterin phosphate + Diphosphate (R04638, EC 3.6.1.67). Catalysed by dihydroneopterin triphosphate diphosphatase: nudB (EZJ17_00750).
(6) Dihydroneopterin phosphate => 7,8-Dihydroneopterin. Reaction R04621. No gene is listed for this step.
(7) 7,8-Dihydroneopterin => 6-(Hydroxymethyl)-7,8-dihydropterin. 7,8-Dihydroneopterin <=> Glycolaldehyde + 6-(Hydroxymethyl)-7,8-dihydropterin (R03504, EC 4.1.2.25). Catalysed by 7,8-dihydroneopterin aldolase/epimerase/oxygenase: folB (EZJ17_01785).
(8) 6-(Hydroxymethyl)-7,8-dihydropterin => 6-Hydroxymethyl-7,8-dihydropterin diphosphate. ATP + 6-(Hydroxymethyl)-7,8-dihydropterin <=> AMP + 6-Hydroxymethyl-7,8-dihydropterin diphosphate (R03503, EC 2.7.6.3). Catalysed by 2-amino-4-hydroxy-6-hydroxymethyldihydropteridine diphosphokinase: folK (EZJ17_05735).
(9) From the product of step 7: 6-(Hydroxymethyl)-7,8-dihydropterin => Dihydropteroate. 6-(Hydroxymethyl)-7,8-dihydropterin + 4-Aminobenzoate <=> Dihydropteroate + H2O (R03066, EC 2.5.1.15). Catalysed by dihydropteroate synthase: folP (EZJ17_05830).
(10) From the product of step 8: 6-Hydroxymethyl-7,8-dihydropterin diphosphate => Dihydropteroate. 6-Hydroxymethyl-7,8-dihydropterin diphosphate + 4-Aminobenzoate <=> Diphosphate + Dihydropteroate (R03067, EC 2.5.1.15). Catalysed by dihydropteroate synthase: folP.
(11) Dihydropteroate => Dihydrofolate. ATP + Dihydropteroate + L-Glutamate <=> ADP + Orthophosphate + Dihydrofolate (R02237, EC 6.3.2.12, 6.3.2.17). Catalysed by dihydrofolate synthase / folylpolyglutamate synthase: folC (EZJ17_01745).
(12) Dihydrofolate <=> Tetrahydrofolate. Tetrahydrofolate + NAD+ <=> Dihydrofolate + NADH + H+ (R00936, EC 1.5.1.3). Catalysed by dihydrofolate reductase: EZJ17_04125. Alternatively: Tetrahydrofolate + NADP+ <=> Dihydrofolate + NADPH + H+ (R00939, EC 1.5.1.3). Catalysed by dihydrofolate reductase: EZJ17_04125.

Reaction sequence 2:
(1) L-Glutamine => Carbamoyl phosphate. 2 ATP + L-Glutamine + HCO3- + H2O <=> 2 ADP + Orthophosphate + L-Glutamate + Carbamoyl phosphate (R00575, EC 6.3.5.5). Catalysed by carbamoyl-phosphate synthase large subunit: carB (EZJ17_00470); carbamoyl-phosphate synthase small subunit: EZJ17_07150.
(2) Carbamoyl phosphate => N-Carbamoyl-L-aspartate. Carbamoyl phosphate + L-Aspartate <=> Orthophosphate + N-Carbamoyl-L-aspartate (R01397, EC 2.1.3.2). Catalysed by aspartate carbamoyltransferase catalytic subunit: pyrB (EZJ17_00065); aspartate carbamoyltransferase regulatory subunit: EZJ17_00055.
(3) N-Carbamoyl-L-aspartate => (S)-Dihydroorotate. (S)-Dihydroorotate + H2O <=> N-Carbamoyl-L-aspartate (R01993, EC 3.5.2.3). Catalysed by dihydroorotase: pyrC (EZJ17_05840).
(4) (S)-Dihydroorotate => Orotate. (S)-Dihydroorotate + Fumarate <=> Orotate + Succinate (R01867, EC 1.3.98.1). Catalysed by dihydroorotate dehydrogenase (fumarate): EZJ17_01640.
(5) Orotate + 5-Phospho-alpha-D-ribose 1-diphosphate => Orotidine 5'-phosphate. Orotidine 5'-phosphate + Diphosphate <=> Orotate + 5-Phospho-alpha-D-ribose 1-diphosphate (R01870, EC 2.4.2.10). Catalysed by orotate phosphoribosyltransferase: pyrE (EZJ17_08860).
(6) Orotidine 5'-phosphate => UMP. Orotidine 5'-phosphate <=> UMP + CO2 (R00965, EC 4.1.1.23). Catalysed by orotidine-5'-phosphate decarboxylase: pyrF (EZJ17_02195).

Reaction sequence 3:
(1) UMP <=> UDP. ATP + UMP <=> ADP + UDP (R00158, EC 2.7.4.22). Catalysed by uridylate kinase: EZJ17_03420.
(2) UDP <=> UTP. ATP + UDP <=> ADP + UTP (R00156, EC 2.7.4.6). Catalysed by nucleoside-diphosphate kinase: EZJ17_08900.
(3) UTP => CTP. ATP + UTP + Ammonia <=> ADP + Orthophosphate + CTP (R00571, EC 6.3.4.2). Catalysed by CTP synthase: EZJ17_06660. Alternatively: ATP + UTP + L-Glutamine + H2O <=> ADP + Orthophosphate + CTP + L-Glutamate (R00573, EC 6.3.4.2). Catalysed by CTP synthase: EZJ17_06660.
(4) CTP <=> CDP. ATP + CDP <=> ADP + CTP (R00570, EC 2.7.4.6). Catalysed by nucleoside-diphosphate kinase: EZJ17_08900.

Reaction sequence 4:
(1) Pantothenate => D-4'-Phosphopantothenate. ATP + Pantothenate <=> ADP + D-4'-Phosphopantothenate (R03018, EC 2.7.1.33). Catalysed by biotin---[acetyl-CoA-carboxylase] ligase / type III pantothenate kinase: EZJ17_00220.
(2) D-4'-Phosphopantothenate => (R)-4'-Phosphopantothenoyl-L-cysteine. CTP + D-4'-Phosphopantothenate + L-Cysteine <=> CMP + Diphosphate + (R)-4'-Phosphopantothenoyl-L-cysteine (R04231, EC 6.3.2.5). Catalysed by phosphopantothenoylcysteine decarboxylase / phosphopantothenate---cysteine ligase: coaBC (EZJ17_08115).
(3) (R)-4'-Phosphopantothenoyl-L-cysteine => Pantetheine 4'-phosphate. (R)-4'-Phosphopantothenoyl-L-cysteine <=> Pantetheine 4'-phosphate + CO2 (R03269, EC 4.1.1.36). Catalysed by phosphopantothenoylcysteine decarboxylase / phosphopantothenate---cysteine ligase: coaBC.
(4) Pantetheine 4'-phosphate => Dephospho-CoA. ATP + Pantetheine 4'-phosphate <=> Diphosphate + Dephospho-CoA (R03035, EC 2.7.7.3). Catalysed by pantetheine-phosphate adenylyltransferase: coaD (EZJ17_08355).
(5) Dephospho-CoA => CoA. ATP + Dephospho-CoA <=> ADP + CoA (R00130, EC 2.7.1.24). Catalysed by dephospho-CoA kinase: EZJ17_08290.

Reaction sequence 5:
(1) IMP => N6-(1,2-Dicarboxyethyl)-AMP. GTP + IMP + L-Aspartate <=> GDP + Orthophosphate + N6-(1,2-Dicarboxyethyl)-AMP (R01135, EC 6.3.4.4). Catalysed by adenylosuccinate synthase: EZJ17_08055.
(2) N6-(1,2-Dicarboxyethyl)-AMP => AMP. N6-(1,2-Dicarboxyethyl)-AMP <=> Fumarate + AMP (R01083, EC 4.3.2.2). Catalysed by adenylosuccinate lyase: purB (EZJ17_09445).
(3) AMP => ADP. ATP + AMP <=> 2 ADP (R00127, EC 2.7.4.3). Catalysed by adenylate kinase: EZJ17_04645.
(4) ADP => ATP. ATP + NDP <=> ADP + Nucleoside triphosphate (R00331, EC 2.7.4.6). Catalysed by nucleoside-diphosphate kinase: EZJ17_08900.

Reaction sequence 6:
(1) Tetrahydrofolate => 5,10-Methylenetetrahydrofolate. 5,10-Methylenetetrahydrofolate + Glycine + H2O <=> Tetrahydrofolate + L-Serine (R00945, EC 2.1.2.1). Catalysed by glycine hydroxymethyltransferase: EZJ17_04245.
(2) 5,10-Methylenetetrahydrofolate <=> 5,10-Methenyltetrahydrofolate. 5,10-Methylenetetrahydrofolate + NADP+ <=> 5,10-Methenyltetrahydrofolate + NADPH (R01220, EC 1.5.1.5). Catalysed by methylenetetrahydrofolate dehydrogenase (NADP+) / methenyltetrahydrofolate cyclohydrolase: folD (EZJ17_07345).
(3) 5,10-Methenyltetrahydrofolate <=> 10-Formyltetrahydrofolate. 5,10-Methenyltetrahydrofolate + H2O <=> 10-Formyltetrahydrofolate + H+ (R01655, EC 3.5.4.9). Catalysed by methylenetetrahydrofolate dehydrogenase (NADP+) / methenyltetrahydrofolate cyclohydrolase: folD.
(4) 10-Formyltetrahydrofolate => Tetrahydrofolate. Tetrahydrofolate + Formate + ATP <=> ADP + Orthophosphate + 10-Formyltetrahydrofolate (R00943, EC 6.3.4.3). Catalysed by formate--tetrahydrofolate ligase: EZJ17_06810.

Reaction sequence 7:
(1) Octanoyl-[acp] => [Lipoyl-carrier protein E2]-N6-octanoyl-L-lysine. Octanoyl-[acp] + Lipoyl-carrier protein E2 <=> [Lipoyl-carrier protein E2]-N6-octanoyl-L-lysine + Acyl-carrier protein (R12427, EC 2.3.1.181). Catalysed by lipoyl(octanoyl) transferase: lipB (EZJ17_05560).
(2) [Lipoyl-carrier protein E2]-N6-octanoyl-L-lysine => Enzyme N6-(dihydrolipoyl)lysine. [Lipoyl-carrier protein E2]-N6-octanoyl-L-lysine + [Fe-S] cluster scaffold protein carrying a [4Fe-4S]2+ cluster + 2 S-Adenosyl-L-methionine + 2 Reduced [2Fe-2S] ferredoxin + 8 H+ <=> Enzyme N6-(dihydrolipoyl)lysine + [Fe-S] cluster scaffold protein + 2 Hydrogen sulfide + 4 Fe2+ + 2 L-Methionine + 2 5'-Deoxyadenosine + 2 Oxidized [2Fe-2S] ferredoxin (R12423, EC 2.8.1.8). Catalysed by lipoyl synthase: lipA (EZJ17_05565).
(3) From the substrate of step 1: Octanoyl-[acp] => [Glycine cleavage system H]-N6-octanoyl-L-lysine. Octanoyl-[acp] + Glycine cleavage system H <=> [Glycine cleavage system H]-N6-octanoyl-L-lysine + Acyl-carrier protein (R12428, EC 2.3.1.181). Catalysed by lipoyl(octanoyl) transferase: lipB.
(4) [Glycine cleavage system H]-N6-octanoyl-L-lysine => Dihydrolipoylprotein. [Glycine cleavage system H]-N6-octanoyl-L-lysine + [Fe-S] cluster scaffold protein carrying a [4Fe-4S]2+ cluster + 2 S-Adenosyl-L-methionine + 2 Reduced [2Fe-2S] ferredoxin + 8 H+ <=> Dihydrolipoylprotein + [Fe-S] cluster scaffold protein + 2 Hydrogen sulfide + 4 Fe2+ + 2 L-Methionine + 2 5'-Deoxyadenosine + 2 Oxidized [2Fe-2S] ferredoxin (R12424, EC 2.8.1.8). Catalysed by lipoyl synthase: lipA.

Reaction sequence 8:
(1) L-Glutamate => gamma-L-Glutamyl-L-cysteine. ATP + L-Glutamate + L-Cysteine <=> ADP + Orthophosphate + gamma-L-Glutamyl-L-cysteine (R00894, EC 6.3.2.2). Catalysed by glutamate---cysteine ligase: gshA (EZJ17_01460).
(2) gamma-L-Glutamyl-L-cysteine => Glutathione. ATP + gamma-L-Glutamyl-L-cysteine + Glycine <=> ADP + Orthophosphate + Glutathione (R00497, EC 6.3.2.3). Catalysed by glutathione synthase: gshB (EZJ17_06965).

Reaction sequence 9 (genes listed for only part of it):
(1) Malonyl-[acyl-carrier protein] => Malonyl-[acp] methyl ester. Reaction R09543. No gene is listed for this step.
(2) Malonyl-[acp] methyl ester => 3-Ketoglutaryl-[acp] methyl ester. Malonyl-[acp] methyl ester + Malonyl-[acyl-carrier protein] <=> 3-Ketoglutaryl-[acp] methyl ester + CO2 + Acyl-carrier protein (R10115, EC 2.3.1.179, 2.3.1.41). Catalysed by 3-oxoacyl-[acyl-carrier-protein] synthase I: EZJ17_07685, EZJ17_08725, fabB (EZJ17_09140); 3-oxoacyl-[acyl-carrier-protein] synthase II: fabF (EZJ17_02375), EZJ17_08760.
(3) 3-Ketoglutaryl-[acp] methyl ester => 3-Hydroxyglutaryl-[acp] methyl ester. 3-Ketoglutaryl-[acp] methyl ester + NADPH + H+ <=> 3-Hydroxyglutaryl-[acp] methyl ester + NADP+ (R10116, EC 1.1.1.100). Catalysed by 3-oxoacyl-[acyl-carrier protein] reductase: fabG (EZJ17_03305), fabG (EZJ17_08755).
(4) 3-Hydroxyglutaryl-[acp] methyl ester => Enoylglutaryl-[acp] methyl ester. 3-Hydroxyglutaryl-[acp] methyl ester <=> Enoylglutaryl-[acp] methyl ester + H2O (R10117, EC 4.2.1.59). Catalysed by 3-hydroxyacyl-[acyl-carrier-protein] dehydratase: fabZ (EZJ17_00890).
(5) Enoylglutaryl-[acp] methyl ester => Glutaryl-[acp] methyl ester. Enoylglutaryl-[acp] methyl ester + NADPH + H+ <=> Glutaryl-[acp] methyl ester + NADP+ (R10118, EC 1.3.1.10). Catalysed by enoyl-[acyl-carrier protein] reductase I: fabI (EZJ17_05000).
(6) Glutaryl-[acp] methyl ester => 3-Ketopimeloyl-[acp] methyl ester. Glutaryl-[acp] methyl ester + Malonyl-[acyl-carrier protein] <=> 3-Ketopimeloyl-[acp] methyl ester + CO2 + Acyl-carrier protein (R10119, EC 2.3.1.179, 2.3.1.41). Catalysed by 3-oxoacyl-[acyl-carrier-protein] synthase I: EZJ17_07685, EZJ17_08725, fabB; 3-oxoacyl-[acyl-carrier-protein] synthase II: fabF, EZJ17_08760.
(7) 3-Ketopimeloyl-[acp] methyl ester => 3-Hydroxypimeloyl-[acp] methyl ester. 3-Ketopimeloyl-[acp] methyl ester + NADPH + H+ <=> 3-Hydroxypimeloyl-[acp] methyl ester + NADP+ (R10120, EC 1.1.1.100). Catalysed by 3-oxoacyl-[acyl-carrier protein] reductase: fabG.
(8) 3-Hydroxypimeloyl-[acp] methyl ester => Enoylpimeloyl-[acp] methyl ester. 3-Hydroxypimeloyl-[acp] methyl ester <=> Enoylpimeloyl-[acp] methyl ester + H2O (R10121, EC 4.2.1.59). Catalysed by 3-hydroxyacyl-[acyl-carrier-protein] dehydratase: fabZ.
(9) Enoylpimeloyl-[acp] methyl ester => Pimeloyl-[acyl-carrier protein] methyl ester. Enoylpimeloyl-[acp] methyl ester + NADPH + H+ <=> Pimeloyl-[acyl-carrier protein] methyl ester + NADP+ (R10122, EC 1.3.1.10). Catalysed by enoyl-[acyl-carrier protein] reductase I: fabI.
(10) Pimeloyl-[acyl-carrier protein] methyl ester => Pimeloyl-[acyl-carrier protein]. Pimeloyl-[acyl-carrier protein] methyl ester + H2O <=> Pimeloyl-[acyl-carrier protein] + Methanol (R09725, EC 3.1.1.85). Catalysed by pimeloyl-[acyl-carrier protein] methyl ester esterase: bioH (EZJ17_05145).

Reaction sequence 10 (genes listed for only part of it):
(1) GTP => 2,5-Diamino-6-(5-phospho-D-ribosylamino)pyrimidin-4(3H)-one. GTP + 4 H2O <=> Formate + 2,5-Diamino-6-(5-phospho-D-ribosylamino)pyrimidin-4(3H)-one + 2 Orthophosphate (R00425, EC 3.5.4.25). Catalysed by GTP cyclohydrolase II: ribA (EZJ17_05040); 3,4-dihydroxy 2-butanone 4-phosphate synthase / GTP cyclohydrolase II: ribB (EZJ17_02700).
(2) 2,5-Diamino-6-(5-phospho-D-ribosylamino)pyrimidin-4(3H)-one => 5-Amino-6-(5'-phosphoribosylamino)uracil. 2,5-Diamino-6-(5-phospho-D-ribosylamino)pyrimidin-4(3H)-one + H2O <=> 5-Amino-6-(5'-phosphoribosylamino)uracil + Ammonia (R03459, EC 3.5.4.26). Catalysed by diaminohydroxyphosphoribosylaminopyrimidine deaminase / 5-amino-6-(5-phosphoribosylamino)uracil reductase: ribD (EZJ17_04980).
(3) 5-Amino-6-(5'-phosphoribosylamino)uracil => 5-Amino-6-(5'-phospho-D-ribitylamino)uracil. 5-Amino-6-(5'-phospho-D-ribitylamino)uracil + NADP+ <=> 5-Amino-6-(5'-phosphoribosylamino)uracil + NADPH + H+ (R03458, EC 1.1.1.193). Catalysed by diaminohydroxyphosphoribosylaminopyrimidine deaminase / 5-amino-6-(5-phosphoribosylamino)uracil reductase: ribD.
(4) 5-Amino-6-(5'-phospho-D-ribitylamino)uracil => 5-Amino-6-(1-D-ribitylamino)uracil. Reaction R07280. No gene is listed for this step.
(5) New starting compound: D-Ribulose 5-phosphate => L-3,4-Dihydroxybutan-2-one 4-phosphate. D-Ribulose 5-phosphate <=> L-3,4-Dihydroxybutan-2-one 4-phosphate + Formate (R07281, EC 4.1.99.12). Catalysed by 3,4-dihydroxy 2-butanone 4-phosphate synthase / GTP cyclohydrolase II: ribB.
(6) 5-Amino-6-(1-D-ribitylamino)uracil + L-3,4-Dihydroxybutan-2-one 4-phosphate => 6,7-Dimethyl-8-(D-ribityl)lumazine. 5-Amino-6-(1-D-ribitylamino)uracil + L-3,4-Dihydroxybutan-2-one 4-phosphate <=> 6,7-Dimethyl-8-(D-ribityl)lumazine + 2 H2O + Orthophosphate (R04457, EC 2.5.1.78). Catalysed by 6,7-dimethyl-8-ribityllumazine synthase: EZJ17_04120.
(7) 6,7-Dimethyl-8-(D-ribityl)lumazine => Riboflavin. 2 6,7-Dimethyl-8-(D-ribityl)lumazine <=> Riboflavin + 5-Amino-6-(1-D-ribitylamino)uracil (R00066, EC 2.5.1.9). Catalysed by riboflavin synthase: EZJ17_00345.
(8) Riboflavin => FMN. ATP + Riboflavin <=> ADP + FMN (R00549, EC 2.7.1.26). Catalysed by riboflavin kinase / FMN adenylyltransferase: ribF (EZJ17_00960).
(9) FMN => FAD. ATP + FMN <=> Diphosphate + FAD (R00161, EC 2.7.7.2). Catalysed by riboflavin kinase / FMN adenylyltransferase: ribF.

Reaction sequence 11 (genes listed for only part of it):
(1) D-Erythrose 4-phosphate <=> 4-Phospho-D-erythronate. Reaction R01825. No gene is listed for this step.
(2) 4-Phospho-D-erythronate <=> 2-Oxo-3-hydroxy-4-phosphobutanoate. Reaction R04210. No gene is listed for this step.
(3) 2-Oxo-3-hydroxy-4-phosphobutanoate <=> O-Phospho-4-hydroxy-L-threonine. O-Phospho-4-hydroxy-L-threonine + 2-Oxoglutarate <=> 2-Oxo-3-hydroxy-4-phosphobutanoate + L-Glutamate (R05085, EC 2.6.1.52). Catalysed by phosphoserine aminotransferase: serC (EZJ17_05900).
(4) O-Phospho-4-hydroxy-L-threonine => 2-Amino-3-oxo-4-phosphonooxybutyrate. O-Phospho-4-hydroxy-L-threonine + NAD+ <=> 2-Amino-3-oxo-4-phosphonooxybutyrate + NADH + H+ (R05681, EC 1.1.1.262). Catalysed by 4-hydroxythreonine-4-phosphate dehydrogenase: pdxA (EZJ17_07945).
(5) 2-Amino-3-oxo-4-phosphonooxybutyrate => 3-Amino-2-oxopropyl phosphate. 2-Amino-3-oxo-4-phosphonooxybutyrate <=> 3-Amino-2-oxopropyl phosphate + CO2 (R07406, EC 1.1.1.262). Catalysed by 4-hydroxythreonine-4-phosphate dehydrogenase: pdxA.
(6) 3-Amino-2-oxopropyl phosphate => Pyridoxine phosphate. 3-Amino-2-oxopropyl phosphate + 1-Deoxy-D-xylulose 5-phosphate <=> Pyridoxine phosphate + Orthophosphate + 2 H2O (R05838, EC 2.6.99.2). Catalysed by pyridoxine 5-phosphate synthase: pdxJ (EZJ17_01705).
(7) Pyridoxine phosphate => Pyridoxal phosphate. Pyridoxine phosphate + Oxygen <=> Hydrogen peroxide + Pyridoxal phosphate (R00278, EC 1.4.3.5). Catalysed by pyridoxamine 5'-phosphate oxidase: pdxH (EZJ17_08695).

Reaction sequence 12 (genes listed for only part of it):
(1) L-Valine <=> 3-Methyl-2-oxobutanoic acid. Reaction R01214. No gene is listed for this step.
(2) 3-Methyl-2-oxobutanoic acid => 2-Dehydropantoate. 5,10-Methylenetetrahydrofolate + 3-Methyl-2-oxobutanoic acid + H2O <=> Tetrahydrofolate + 2-Dehydropantoate (R01226, EC 2.1.2.11). Catalysed by 3-methyl-2-oxobutanoate hydroxymethyltransferase: panB (EZJ17_04445).
(3) 2-Dehydropantoate => (R)-Pantoate. Reaction R02472. No gene is listed for this step.
(4) New starting compound: L-Aspartate => beta-Alanine. L-Aspartate <=> beta-Alanine + CO2 (R00489, EC 4.1.1.11). Catalysed by aspartate 1-decarboxylase: EZJ17_09000.
(5) (R)-Pantoate + beta-Alanine => Pantothenate. ATP + (R)-Pantoate + beta-Alanine <=> AMP + Diphosphate + Pantothenate (R02473, EC 6.3.2.1). Catalysed by pantoate--beta-alanine ligase: EZJ17_04500.

Reaction sequence 13 (genes listed for only part of it):
(1) Pimeloyl-[acyl-carrier protein] => 8-Amino-7-oxononanoate. Reaction R10124. No gene is listed for this step.
(2) New starting compound: Pimeloyl-CoA => 8-Amino-7-oxononanoate. Reaction R03210. No gene is listed for this step.
(3) 8-Amino-7-oxononanoate => 7,8-Diaminononanoate. S-Adenosyl-L-methionine + 8-Amino-7-oxononanoate <=> S-Adenosyl-4-methylthio-2-oxobutanoate + 7,8-Diaminononanoate (R03231, EC 2.6.1.62). Catalysed by adenosylmethionine---8-amino-7-oxononanoate aminotransferase: EZJ17_04385.
(4) 7,8-Diaminononanoate => Dethiobiotin. ATP + 7,8-Diaminononanoate + CO2 <=> ADP + Orthophosphate + Dethiobiotin (R03182, EC 6.3.3.3). Catalysed by dethiobiotin synthetase: bioD (EZJ17_04390).
(5) Dethiobiotin => Biotin. Dethiobiotin + Sulfur donor + 2 S-Adenosyl-L-methionine + 2 e- + 2 H+ <=> Biotin + 2 L-Methionine + 2 5'-Deoxyadenosine (R01078, EC 2.8.1.6). Catalysed by biotin synthase: bioB (EZJ17_00505).

Reaction sequence 14 (genes listed for only part of it):
(1) Glycine + NAD+ => ADP-5-ethyl-4-methylthiazole-2-carboxylate. Reaction R12026. No gene is listed for this step.
(2) ADP-5-ethyl-4-methylthiazole-2-carboxylate => 2-(2-Carboxy-4-methylthiazol-5-yl)ethyl phosphate. Reaction R10711. No gene is listed for this step.
(3) New starting compound: Aminoimidazole ribotide => 4-Amino-2-methyl-5-(phosphooxymethyl)pyrimidine. Reaction R03472. No gene is listed for this step.
(4) 4-Amino-2-methyl-5-(phosphooxymethyl)pyrimidine => 4-Amino-5-hydroxymethyl-2-methylpyrimidine diphosphate. ATP + 4-Amino-2-methyl-5-(phosphooxymethyl)pyrimidine <=> ADP + 4-Amino-5-hydroxymethyl-2-methylpyrimidine diphosphate (R04509, EC 2.7.4.7). Catalysed by hydroxymethylpyrimidine/phosphomethylpyrimidine kinase: thiD (EZJ17_03980).
(5) 4-Amino-5-hydroxymethyl-2-methylpyrimidine diphosphate + 2-(2-Carboxy-4-methylthiazol-5-yl)ethyl phosphate => Thiamin monophosphate. 4-Amino-5-hydroxymethyl-2-methylpyrimidine diphosphate + 2-(2-Carboxy-4-methylthiazol-5-yl)ethyl phosphate <=> Thiamin monophosphate + Diphosphate + CO2 (R10712, EC 2.5.1.3). Catalysed by thiamine-phosphate pyrophosphorylase: thiE (EZJ17_03380).
(6) Thiamin monophosphate => Thiamin diphosphate. ATP + Thiamin monophosphate <=> ADP + Thiamin diphosphate (R00617, EC 2.7.4.16). Catalysed by thiamine-monophosphate kinase: thiL (EZJ17_04795).

Further reactions:
  L-Glutamate => L-Glutamyl-tRNA(Glu). tRNA(Glu) + L-Glutamate + ATP <=> L-Glutamyl-tRNA(Glu) + Diphosphate + AMP (R05578, EC 6.1.1.17). Catalysed by glutamyl-tRNA synthetase: EZJ17_05065.
  Protoporphyrin => Heme. Protoporphyrin + Fe2+ <=> Heme + 2 H+ (R00310, EC 4.98.1.1). Catalysed by protoporphyrin/coproporphyrin ferrochelatase: EZJ17_05695.
  1,4-Dihydroxy-2-naphthoate + all-trans-Polyprenyl diphosphate => Demethylmenaquinol. all-trans-Polyprenyl diphosphate + 1,4-Dihydroxy-2-naphthoate <=> Demethylmenaquinol + Diphosphate + CO2 (R10757, EC 2.5.1.74). Catalysed by 1,4-dihydroxy-2-naphthoate polyprenyltransferase: menA (EZJ17_05435).
  Demethylmenaquinol => Menaquinol. Demethylmenaquinol + S-Adenosyl-L-methionine <=> Menaquinol + S-Adenosyl-L-homocysteine (R09736, EC 2.1.1.163). Catalysed by demethylmenaquinone methyltransferase / 2-methoxy-6-polyprenyl-1,4-benzoquinol methylase: ubiE (EZJ17_02885).
  2-Methoxy-6-all-trans-polyprenyl-1,4-benzoquinol => 5-Methoxy-2-methyl-3-(all-trans-polyprenyl)benzene-1,4-diol. S-Adenosyl-L-methionine + 2-Methoxy-6-all-trans-polyprenyl-1,4-benzoquinol <=> S-Adenosyl-L-homocysteine + 5-Methoxy-2-methyl-3-(all-trans-polyprenyl)benzene-1,4-diol (R09737, EC 2.1.1.201). Catalysed by demethylmenaquinone methyltransferase / 2-methoxy-6-polyprenyl-1,4-benzoquinol methylase: ubiE.
  Coproporphyrin III => Fe-coproporphyrin III. Fe-coproporphyrin III + 2 H+ <=> Coproporphyrin III + Fe2+ (R11329, EC 4.99.1.9). Catalysed by protoporphyrin/coproporphyrin ferrochelatase: EZJ17_05695.
  Nicotinate D-ribonucleotide => Deamino-NAD+. ATP + Nicotinate D-ribonucleotide <=> Diphosphate + Deamino-NAD+ (R03005, EC 2.7.7.18). Catalysed by nicotinate-nucleotide adenylyltransferase: nadD (EZJ17_03130).
  Deamino-NAD+ => NAD+. ATP + Deamino-NAD+ + Ammonia <=> AMP + Diphosphate + NAD+ (R00189, EC 6.3.1.5). Catalysed by NAD+ synthase: nadE (EZJ17_02910).
  D-Glucose 1-phosphate => UDP-glucose. UTP + D-Glucose 1-phosphate <=> Diphosphate + UDP-glucose (R00289, EC 2.7.7.9). Catalysed by UTP--glucose-1-phosphate uridylyltransferase: galU (EZJ17_08640).
  Precursor Z => Molybdopterin. Precursor Z + 2 Thiocarboxy-[sulfur-carrier protein] <=> Molybdopterin + 2 Sulfur-carrier protein (R09395, EC 2.8.1.12). Catalysed by molybdopterin synthase catalytic subunit: EZJ17_07505.
  3-Aminopropanal => beta-Alanine. 3-Aminopropanal + NAD+ + H2O <=> beta-Alanine + NADH + H+ (R00904, EC 1.2.1.3). Catalysed by aldehyde dehydrogenase (NAD+): EZJ17_09245.
  8-Amino-7-(carboxyamino)nonanoate => Dethiobiotin. 8-Amino-7-(carboxyamino)nonanoate + ATP <=> Dethiobiotin + ADP + Orthophosphate (R12934, EC 6.3.3.3). Catalysed by dethiobiotin synthetase: bioD.
  Phylloquinone => Phylloquinol. Phylloquinone + NADH + H+ <=> Phylloquinol + NAD+ (R03816, EC 1.6.5.2). Catalysed by NAD(P)H dehydrogenase (quinone): EZJ17_01055.
  GTP => 7,8-Dihydroneopterin 3'-triphosphate. GTP + H2O <=> 7,8-Dihydroneopterin 3'-triphosphate + Formate (R00424, EC 3.5.4.16). Catalysed by GTP cyclohydrolase IB: EZJ17_06970.
  4-Methyl-5-(2-phosphooxyethyl)thiazole + 4-Amino-5-hydroxymethyl-2-methylpyrimidine diphosphate => Thiamin monophosphate. 4-Amino-5-hydroxymethyl-2-methylpyrimidine diphosphate + 4-Methyl-5-(2-phosphooxyethyl)thiazole <=> Diphosphate + Thiamin monophosphate (R03223, EC 2.5.1.3). Catalysed by thiamine-phosphate pyrophosphorylase: thiE.
  Menaquinone => Menaquinol. Menaquinone + H+ + NADH <=> Menaquinol + NAD+ (R02964, EC 1.6.5.2). Catalysed by NAD(P)H dehydrogenase (quinone): EZJ17_01055.
  NAD+ => NADP+. ATP + NAD+ <=> ADP + NADP+ (R00104, EC 2.7.1.23). Catalysed by NAD+ kinase: EZJ17_02090.
  Dihydrofolate <=> Folate. Dihydrofolate + NAD+ <=> Folate + NADH + H+ (R02235, EC 1.5.1.3). Catalysed by dihydrofolate reductase: EZJ17_04125.
  Folate => Tetrahydrofolate. Tetrahydrofolate + 2 NAD+ <=> Folate + 2 NADH + 2 H+ (R00937, EC 1.5.1.3). Catalysed by dihydrofolate reductase: EZJ17_04125.
  Tetrahydrofolate <=> THF-L-glutamate. ATP + Tetrahydrofolate + L-Glutamate <=> ADP + Orthophosphate + THF-L-glutamate (R00942, EC 6.3.2.17). Catalysed by dihydrofolate synthase / folylpolyglutamate synthase: folC.
  Folate => Tetrahydrofolate. Tetrahydrofolate + 2 NADP+ <=> Folate + 2 NADPH + 2 H+ (R00940, EC 1.5.1.3). Catalysed by dihydrofolate reductase: EZJ17_04125.
  Dihydrofolate <=> Folate. Dihydrofolate + NADP+ <=> Folate + NADPH + H+ (R02236, EC 1.5.1.3). Catalysed by dihydrofolate reductase: EZJ17_04125.
  4-Amino-5-hydroxymethyl-2-methylpyrimidine => 4-Amino-2-methyl-5-(phosphooxymethyl)pyrimidine. ATP + 4-Amino-5-hydroxymethyl-2-methylpyrimidine <=> ADP + 4-Amino-2-methyl-5-(phosphooxymethyl)pyrimidine (R03471, EC 2.7.1.49). Catalysed by hydroxymethylpyrimidine/phosphomethylpyrimidine kinase: thiD.
  5-(2-Hydroxyethyl)-4-methylthiazole => 4-Methyl-5-(2-phosphooxyethyl)thiazole. ATP + 5-(2-Hydroxyethyl)-4-methylthiazole <=> ADP + 4-Methyl-5-(2-phosphooxyethyl)thiazole (R04448, EC 2.7.1.50). Catalysed by hydroxyethylthiazole kinase: thiM (EZJ17_03975).
  Enzyme N6-(dihydrolipoyl)lysine <=> Enzyme N6-(lipoyl)lysine. Enzyme N6-(dihydrolipoyl)lysine + NAD+ <=> Enzyme N6-(lipoyl)lysine + NADH + H+ (R07618, EC 1.8.1.4). Catalysed by dihydrolipoyl dehydrogenase: lpdA (EZJ17_08590), lpdA (EZJ17_08920), EZJ17_09080.
  L-Methionine => S-Adenosyl-L-methionine. Orthophosphate + Diphosphate + S-Adenosyl-L-methionine <=> ATP + L-Methionine + H2O (R00177, EC 2.5.1.6). Catalysed by S-adenosylmethionine synthetase: EZJ17_02405.
  Nicotinamide => Nicotinate. Nicotinamide + H2O <=> Nicotinate + Ammonia (R01268, EC 3.5.1.19). Catalysed by nicotinamidase/pyrazinamidase: pncA (EZJ17_07610).
  Nicotinate => Nicotinate D-ribonucleotide. Nicotinate D-ribonucleotide + Diphosphate + ADP + Orthophosphate <=> Nicotinate + 5-Phospho-alpha-D-ribose 1-diphosphate + ATP + H2O + H+ (R01724, EC 6.3.4.21). Catalysed by nicotinate phosphoribosyltransferase: pncB (EZJ17_07010).
  L-Cysteine => [Enzyme]-S-sulfanylcysteine. [Enzyme]-cysteine + L-Cysteine <=> [Enzyme]-S-sulfanylcysteine + L-Alanine (R07460, EC 2.8.1.7). Catalysed by cysteine desulfurase: iscS (EZJ17_07625).
  7,8-Dihydrobiopterin => Tetrahydrobiopterin. Tetrahydrobiopterin + NADP+ <=> 7,8-Dihydrobiopterin + NADPH + H+ (R11765, EC 1.5.1.3). Catalysed by dihydrofolate reductase: EZJ17_04125.
  THF-polyglutamate <=> THF-polyglutamate. ATP + THF-polyglutamate(n) + L-Glutamate <=> ADP + Orthophosphate + THF-polyglutamate(n+1) (R04241, EC 6.3.2.17). Catalysed by dihydrofolate synthase / folylpolyglutamate synthase: folC.

The pathway described above: Biosynthesis of cofactors - Eikenella exigua
KEGG pathway eex01240
Class: Pathway map

Modules complete in this genome:
  Tetrahydrofolate biosynthesis, GTP => THF (M00126)
  Adenine ribonucleotide biosynthesis, IMP => ADP,ATP (M00049)
  De novo pyrimidine biosynthesis, glutamine (+ PRPP) => UMP (M00051)
  Pyrimidine ribonucleotide biosynthesis, UMP => UDP/UTP,CDP/CTP (M00052)
  C1-unit interconversion, prokaryotes (M00140)
  Glutathione biosynthesis, glutamate => glutathione (M00118)
  Coenzyme A biosynthesis, pantothenate => CoA (M00120)
  Lipoic acid biosynthesis, plants and bacteria, octanoyl-ACP => dihydrolipoyl-E2/H (M00881)
